Tryptophan metabolism in an organism or community that the file does not name
Subsystem of Unconfirmed_Organism:___SEED_model (rprops/Ramlibacter--CW), a genome-scale metabolic model of an organism or community that the file does not name. It holds 8 reactions and 5 genes.
The model file names no subsystems; reactions are grouped by the subsystem or pathway that their identifiers have in BiGG, VMH, KEGG or MetaCyc, so a group may be only a fragment of its pathway.

- CO2 + 5-Hydroxykynurenamine <-> H+ + 5-Hydroxykynurenine in the cytosol_0. 5-Hydroxykynurenamine decarboxy-lyase (EC 4.1.1.28), encoded by Ga0182881_1056116.
- H2O + 3-Hydroxy-L-kynurenine -> L-Alanine + H+ + 3-Hydroxyanthranilate in the cytosol_0. 3-Hydroxy-L-kynurenine hydrolase (EC 3.7.1.3), encoded by Ga0182881_11056.
- L-Tryptophan + H+ -> CO2 + Tryptamine in the cytosol_0. L-Tryptophan decarboxy-lyase (EC 4.1.1.105, 4.1.1.28), encoded by Ga0182881_1056116.
- H2O + NADP + 5-(2'-Formylethyl)-4,6-dihydroxypicolinate <-> NADPH + 2 H+ + 5-(2'-Carboxyethyl)-4,6-dihydroxypicolinate in the cytosol_0. rxn03366 (EC 1.2.1.-), encoded by Ga0182881_1107106.
- H2O + NAD + 5-(2'-Formylethyl)-4,6-dihydroxypicolinate <-> NADH + 2 H+ + 5-(2'-Carboxyethyl)-4,6-dihydroxypicolinate in the cytosol_0. rxn03365 (EC 1.2.1.-), encoded by Ga0182881_1107106.
- H+ + 5-Hydroxy-L-tryptophan <-> CO2 + Serotonin in the cytosol_0. 5-Hydroxy-L-tryptophan decarboxy-lyase (EC 4.1.1.28), encoded by Ga0182881_1056116.
- H2O + Indole-3-acetamide -> NH3 + Indoleacetate in the cytosol_0. Indole-3-acetamide amidohydrolase (EC 3.5.1.4), encoded by Ga0182881_11331.
- O2 + L-Tryptophan -> N-Formylkynurenine in the cytosol_0. L-tryptophan:oxygen 2,3-oxidoreductase (decyclizing) (EC 1.13.11.11, 1.13.11.52), encoded by Ga0182881_110511 or Ga0182881_110511.

Genes: Ga0182881_1056116, Ga0182881_11056, Ga0182881_1107106, Ga0182881_11331, Ga0182881_110511